Glycolysis/gluconeogenesis in Streptococcus pneumoniae TCH8431 19A
Subsystem of AGORA2 Streptococcus pneumoniae TCH8431 19A, a genome-scale metabolic model of Streptococcus pneumoniae TCH8431 19A, version 2.01. It holds 30 reactions and 29 genes.

1. 6-phospho-beta-glucosidase (6PHBG), EC 3.2.1.86
   H2O + Salicin 6-phosphate → 2-(Hydroxymethyl)phenol + D-Glucose 6-phosphate  (cytosol)
   Genes: HMPREF0837_RS04905 or HMPREF0837_RS04200

2. alpha-D-Glucose 6-phosphate ketol-isomerase (G6PI), EC 5.3.1.9
   D-Glucose 6-phosphate ⇌ beta-D-glucose 6-phosphate  (cytosol)
   Genes: HMPREF0837_RS00425

3. beta-D-Glucose 6-phosphate ketol-isomerase (G6PI3), EC 5.3.1.9
   beta-D-glucose 6-phosphate ⇌ D-Fructose 6-phosphate  (cytosol)
   Genes: HMPREF0837_RS00425

4. Phosphofructokinase (PFK), EC 2.7.1.11
   ATP + D-Fructose 6-phosphate → ADP + D-Fructose 1,6-bisphosphate + H+  (cytosol)
   Genes: 525381.4.1578_22.peg

5. Fructose-Bisphosphate Aldolase (FBA), EC 4.1.2.13
   D-Fructose 1,6-bisphosphate ⇌ Dihydroxyacetone phosphate + Glyceraldehyde 3-phosphate  (cytosol)
   Genes: 525381.4.886_5.peg

6. Triose-Phosphate Isomerase (TPI), EC 5.3.1.1
   Dihydroxyacetone phosphate ⇌ Glyceraldehyde 3-phosphate  (cytosol)
   Genes: 525381.4.1796_45.peg

7. glyceraldehyde-3-phosphate dehydrogenase (NADP+) irreversible (D_GLY3PRi)
   Glyceraldehyde 3-phosphate + H2O + NADP+ → 3-Phospho-D-glycerate + 2 H+ + NADPH  (cytosol)
   Genes: HMPREF0837_RS06515

8. Phosphoglycerate Kinase (PGK), EC 2.7.2.3
   3-Phospho-D-glycerate + ATP ⇌ 3-Phospho-D-glyceroyl phosphate + ADP  (cytosol)
   Genes: 525381.4.787_30.peg

9. Glyceraldehyde-3-Phosphate Dehydrogenase (GAPD), EC 1.2.1.12, 1.2.1.59
   Glyceraldehyde 3-phosphate + NAD+ + phosphate ⇌ 3-Phospho-D-glyceroyl phosphate + H+ + NADH  (cytosol)
   Genes: 525381.4.7_11.peg

10. D-Glyceraldehyde-3-phosphate:NADP+ oxidoreductase(phosphorylating) (GAPD_NADP), EC 1.2.1.13, 1.2.1.59
   Glyceraldehyde 3-phosphate + NADP+ + phosphate ⇌ 3-Phospho-D-glyceroyl phosphate + H+ + NADPH  (cytosol)
   Genes: 525381.4.1357_12.peg

11. Phosphoglycerate Mutase (PGM), EC 5.4.2.1, 5.4.2.11, 5.4.2.12
   D-Glycerate 2-phosphate ⇌ 3-Phospho-D-glycerate  (cytosol)
   Genes: 525381.4.1879_33.peg

12. Glucose-6-Phosphate Isomerase (PGI), EC 5.3.1.9
   D-Glucose 6-phosphate ⇌ D-Fructose 6-phosphate  (cytosol)
   Genes: 525381.4.68_27.peg

13. Phosphoglucomutase (PGMT), EC 5.4.2.2, 5.4.2.5, 5.4.2.8
   D-Glucose 1-phosphate ⇌ D-Glucose 6-phosphate  (cytosol)
   Genes: HMPREF0837_RS08275

14. Salicin 6 phosphate glucohydrolase (6PHBG2), EC 3.2.1.86
   H2O + Salicin 6-phosphate → 2-(Hydroxymethyl)phenol + beta-D-glucose 6-phosphate  (cytosol)
   Genes: HMPREF0837_RS04905 or HMPREF0837_RS04200

15. Arbutin 6-phosphate glucohydrolase (AB6PGH), EC 3.2.1.86
   Arbutin 6-phosphate + H2O → D-Glucose 6-phosphate + Hydroquinone  (cytosol)
   Genes: HMPREF0837_RS04200 or HMPREF0837_RS04905

16. Arbutin 6-phosphate glucohydrolase (AB6PGH2), EC 3.2.1.86
   Arbutin 6-phosphate + H2O → beta-D-glucose 6-phosphate + Hydroquinone  (cytosol)
   Genes: HMPREF0837_RS04905 or HMPREF0837_RS04200

17. Acetyl Coenzyme A Synthetase (ACS), EC 6.2.1.1
   Acetate + ATP + CoA → Acetyl-CoA + AMP + Diphosphate  (cytosol)

18. pyruvate dehydrogenase (dihydrolipoamide) reversible (PDHbr), EC 2.3.1.12
   S-Acetyldihydrolipoamide + CoA ⇌ Acetyl-CoA + dihydrolipoamide  (cytosol)
   Genes: HMPREF0837_RS06400

19. pyruvate dehydrogenase (dihydrolipoamide dehydrogenase) (PDHc), EC 1.8.1.4
   dihydrolipoamide + NAD+ → H+ + lipoamide + NADH  (cytosol)
   Genes: HMPREF0837_RS06405 or HMPREF0837_RS08735

20. alcohol dehydrogenase (ethanol) (ALCD2x), EC 1.1.1.1, 1.1.1.71
   Ethanol + NAD+ ⇌ Acetaldehyde + H+ + NADH  (cytosol)
   Genes: HMPREF0837_RS00130 or HMPREF0837_RS09970 or HMPREF0837_RS02940

21. 6-phospho-beta-glucosidase (BGLA1), EC 3.2.1.86
   6-Phospho-beta-D-glucosyl-(1,4)-D-glucose + H2O → D-Glucose 6-phosphate + D-glucose  (cytosol)
   Genes: HMPREF0837_RS04200 or HMPREF0837_RS04905

22. aldose 1-epimerase (glucose), reversible (GALM1r), EC 5.1.3.3
   beta D-glucose ⇌ D-glucose  (cytosol)
   Genes: HMPREF0837_RS01795

23. Hexokinase (D-Glucose:ATP) (HEX1), EC 2.7.1.1, 2.7.1.2
   ATP + D-glucose → ADP + D-Glucose 6-phosphate + H+  (cytosol)
   Genes: HMPREF0837_RS04615

24. Enolase (ENO), EC 4.2.1.11
   D-Glycerate 2-phosphate ⇌ H2O + Phosphoenolpyruvate  (cytosol)
   Genes: 525381.4.1349_3.peg

25. Pyruvate Kinase (PYK), EC 2.7.1.40
   ADP + H+ + Phosphoenolpyruvate → ATP + Pyruvate  (cytosol)
   Genes: 525381.4.1577_36.peg

26. L-Lactate Dehydrogenase (LDH_L), EC 1.1.1.27
   L-lactate + NAD+ ⇌ H+ + NADH + Pyruvate  (cytosol)
   Genes: HMPREF0837_RS06145

27. fructose-1-phosphate kinase (FRUK), EC 2.7.1.56
   ATP + D-Fructose 1-phosphate → ADP + D-Fructose 1,6-bisphosphate + H+  (cytosol)
   Genes: HMPREF0837_RS06280 and HMPREF0837_RS07730

28. glucose-1-phosphate adenylyltransferase (GLGC), EC 2.7.7.27
   ATP + D-Glucose 1-phosphate + H+ → ADP alpha-D-glucoside(2-) + Diphosphate  (cytosol)
   Genes: HMPREF0837_RS06500 and HMPREF0837_RS06505

29. ATPD-glucose 6-phosphotransferase (HEXb), EC 2.7.1.1
   ATP + beta D-glucose → ADP + beta-D-glucose 6-phosphate + H+  (cytosol)
   Genes: HMPREF0837_RS04615

30. Phosphofructokinase (PFK_2), EC 2.7.1.11
   ATP + D-Tagatose 6-phosphate → ADP + H+ + D-Tagatose 1,6-biphosphate  (cytosol)
   Genes: (HMPREF0837_RS07730 and HMPREF0837_RS06280) or HMPREF0837_RS07625

Genes: HMPREF0837_RS04905, HMPREF0837_RS04200, HMPREF0837_RS00130, HMPREF0837_RS09970, HMPREF0837_RS02940, HMPREF0837_RS06515, 525381.4.1349_3.peg, 525381.4.886_5.peg, HMPREF0837_RS06280, HMPREF0837_RS07730, HMPREF0837_RS00425, HMPREF0837_RS01795, 525381.4.7_11.peg, 525381.4.1357_12.peg, HMPREF0837_RS06500, HMPREF0837_RS06505, HMPREF0837_RS04615, HMPREF0837_RS06145, HMPREF0837_RS06400, HMPREF0837_RS06405, HMPREF0837_RS08735, 525381.4.1578_22.peg, HMPREF0837_RS07625, 525381.4.68_27.peg, 525381.4.787_30.peg, 525381.4.1879_33.peg, HMPREF0837_RS08275, 525381.4.1577_36.peg, 525381.4.1796_45.peg